AGORA2 Helicobacter pylori GAM80Ai: Purine synthesis
Organism: Helicobacter pylori GAM80Ai
4 reactions and 4 genes.
Reactions are grouped by the subsystem they have in other AGORA2 strains.

1. adenylsuccinate lyase, EC 4.3.2.2
   N6-(1,2-Dicarboxyethyl)-AMP <=> AMP + Fumarate  (cytoplasm)
   Genes: WP_001963854.1 or HMPREF1426_RS06885 or HMPREF1426_RS06885 or WP_001963854.1

2. adenylosuccinate lyase, EC 4.3.2.2
   (S)-2-[5-Amino-1-(5-phospho-D-ribosyl)imidazole-4-carboxamido]succinate <=> 5-Amino-1-(5-Phospho-D-ribosyl)imidazole-4-carboxamide + Fumarate  (cytoplasm)
   Genes: HMPREF1426_RS06885 or WP_001963854.1 or HMPREF1426_RS06885 or WP_001963854.1

3. phosphoribosylglycinamide synthetase, EC 6.3.4.13
   ATP + Glycine + 5-Phospho-beta-D-ribosylamine => ADP + N1-(5-Phospho-D-ribosyl)glycinamide + H+ + phosphate  (cytoplasm)
   Genes: 1159054.3.162.peg

4. phosphoribosylaminoimidazole synthase, EC 6.3.3.1
   ATP + 2-(Formamido)-N1-(5-phospho-D-ribosyl)acetamidine => ADP + 5-amino-1-(5-phospho-D-ribosyl)imidazole + 2 H+ + phosphate  (cytoplasm)
   Genes: 1159054.3.381_11.peg